# De Novo Triacylglycerol Biosynthesis TG(i-20:0/i-21:0/i-22:0) (SMP0040648, PW041552)

Organism: Homo sapiens
Category: Metabolic

## Steps
1. NADH + Dihydroxyacetone phosphate + Hydrogen Ion => NAD + Glycerol 3-phosphate; catalyst: Glycerol-3-phosphate dehydrogenase [NAD(+)], cytoplasmic (GPD1)
2. Isoeicosanoyl-CoA + Glycerol 3-phosphate => Coenzyme A + LPA(i-20:0/0:0); catalyst: Glycerol-3-phosphate acyltransferase 1, mitochondrial (GPAM)
3. LPA(i-20:0/0:0) + Isoheneicosanoyl-CoA => Coenzyme A + PA(i-20:0/i-21:0); catalyst: 1-acyl-sn-glycerol-3-phosphate acyltransferase alpha (AGPAT1)
4. PA(i-20:0/i-21:0) + Water => DG(i-20:0/i-21:0/0:0) + Phosphate; catalyst: Phosphatidate phosphatase LPIN1 (LPIN1)
5. DG(i-20:0/i-21:0/0:0) + Isodocosanoyl-CoA => Coenzyme A + TG(i-20:0/i-21:0/i-22:0); catalyst: Diacylglycerol O-acyltransferase 1 (DGAT1)

## Linked pathways
Glycolysis via Dihydroxyacetone phosphate

## Proteins
Glycerol-3-phosphate acyltransferase 1, mitochondrial (GPAM, Q9HCL2); Glycerol-3-phosphate dehydrogenase [NAD(+)], cytoplasmic (GPD1, P21695); 1-acyl-sn-glycerol-3-phosphate acyltransferase alpha (AGPAT1, Q99943); Diacylglycerol O-acyltransferase 1 (DGAT1, O75907); Phosphatidate phosphatase LPIN1 (LPIN1, Q14693)

## Metabolites
Coenzyme A; DG(i-20:0/i-21:0/0:0); Dihydroxyacetone phosphate; Glycerol 3-phosphate; Hydrogen Ion; Isodocosanoyl-CoA; Isoeicosanoyl-CoA; Isoheneicosanoyl-CoA; LPA(i-20:0/0:0); NAD; NADH; PA(i-20:0/i-21:0); Phosphate; TG(i-20:0/i-21:0/i-22:0); Water

## Summary
A triglyceride (TG, triacylglycerol, TAG, or triacylglyceride) is an ester derived from glycerol and three fatty acids. Triglycerides are the main constituents of body fat in humans and other animals, as well as vegetable fat. They are also present in the blood to enable the bidirectional transference of adipose fat and blood glucose from the liver, and are a major component of human skin oils. (Wikipedia) De novo biosynthesis of triglycerides is also known as the phosphatidic acid pathway, and it is mainly associated with the liver and adipose tissue. All membrane-localized enzymes are coloured dark green in the image. First, dihydroxyacetone phosphate (or glycerone phosphate) from glycolysis is used by the cytosolic enzyme glycerol-3-phosphate dehydrogenase [NAD(+)] to synthesize sn-glycerol 3-phosphate. Second, the mitochondrial outer membrane enzyme glycerol-3-phosphate acyltransferase esterifies an acyl-group to the sn-1 position of sn-glycerol 3-phosphate to form 1-acyl-sn-glycerol 3-phosphate (lysophosphatidic acid or LPA). The next three steps are localized to the endoplasmic reticulum membrane. The enzyme 1-acyl-sn-glycerol-3-phosphate acyltransferase converts LPA into phosphatidic acid (1,2-diacyl-sn-glycerol 3-phosphate) by esterifying an acyl-group to the sn-2 position of the glycerol backbone. Next, magnesium-dependent phosphatidate phosphatase catalyzes the conversion of phosphatidic acid into diacylglycerol. Last, the enzyme diacylglycerol O-acyltransferase synthesizes triacylglycerol from diacylglycerol and a fatty acyl-CoA.

## References
PMID 18238778, PMID 21873652, PMID 16214399, PMID 8944226, PMID 24549054, PMID 7772607, PMID 14702039, PMID 17974005